GCA_002222615.2 (dienerlab/2026_strain_course): glycerol-3-phosphate to fumarate electron transfer
Organism: an organism or community that the file does not name
7 reactions and 1 gene.

1. fumarate reductase, EC 1.3.5.1
   Fumarate + Menaquinol 8 => Succinate + Menaquinone 8  (cytosol)
   Genes: CP022412_2_705

2. fumarate reductase complex (i.e. FRD, involved in anaerobic respiration, repressed in aerobic respiration), EC 1.3.5.1
   Succinate + Ubiquinone-8 => Fumarate + Ubiquinol-8  (cytosol)
   Genes: CP022412_2_705

3. fumarate reductase, EC 1.3.5.1
   Fumarate + 2-Demethylmenaquinol 8 => Succinate + 2-Demethylmenaquinone 8  (cytosol)
   Genes: CP022412_2_705

4. Succinic dehydrogenase, EC 1.3.5.1
   Succinate + Ubiquinone-6 => Fumarate + Ubiquinol-6  (cytosol)
   Genes: CP022412_2_705

5. fumarate reductase, EC 1.3.5.1
   Fumarate + Menaquinol6 => Succinate + Menaquinone6  (cytosol)
   Genes: CP022412_2_705

6. succinate dehydrogenase (menaquinol 7:0 proton), EC 1.3.5.1
   Fumarate [cytosol] + mql7 [extracellular space] <=> Succinate [cytosol] + Menaquinone 7 [extracellular space]
   Genes: CP022412_2_705

7. succinate dehydrogenase (methylmenaquinol 7: 0proton), EC 1.3.5.1
   Fumarate [cytosol] + methymenaquinol 7 [extracellular space] => Succinate [cytosol] + methylmenaquinone 7 [extracellular space]
   Genes: CP022412_2_705